Xenobiotics metabolism in Escherichia coli O104 H4 str 11 02281
Subsystem of AGORA2 Escherichia coli O104 H4 str 11 02281, a genome-scale metabolic model of Escherichia coli O104 H4 str 11 02281, version 2.01. It holds 34 reactions and 43 genes.

reaction | equation | compartment | EC | gene rule | PMID
2-Aryl-2-methylmalonate carboxy-lyase | 2-Aryl-2-methylmalonate + H+ ⇌ 2-Arylpropionate + CO2 | cytosol | - | BAE61_RS01340 or WP_001283505.1 | -
alcophosphamide:NAD+ oxidoreductase | Aldophosphamide + H+ + NADH ⇌ Alcophosphamide + NAD+ | cytosol | - | BAE61_RS08185 or BAE61_RS09545 or BAE61_RS18375 or BAE61_RS10960 or WP_000737352.1 or BAE61_RS13305 or WP_001386983.1 or BAE61_RS28775 or BAE61_RS15670 or WP_000061766.1 | -
2-carboxybenzaldehyde dehydrogenase | H2O + NAD+ + o-Formylbenzoic acid ⇌ 2 H+ + NADH + Phthalate | cytosol | - | WP_001289162.1 or BAE61_RS07175 or WP_000799956.1 | -
Cyclohexylamine:oxygen oxidoreductase (deaminating) | Cyclohexylamine + H2O + O2 → Cyclohexanone + Hydrogen peroxide + Ammonium | cytosol | - | WP_001094498.1 or BAE61_RS02350 | -
(1-Hydroxycyclohexan-1-yl)acetyl-CoA cyclohexanone-lyase | (1-Hydroxycyclohexan-1-yl)acetyl-CoA ⇌ Acetyl-CoA + Cyclohexanone + H+ | cytosol | - | BAE61_RS18505 or WP_001013499.1 | -
cis-3-Chloro-2-propene-1-ol:NAD+ oxidoreductase | cis-3-Chloro-2-propene-1-ol + NAD+ ⇌ cis-3-Chloroallyl aldehyde + H+ + NADH | cytosol | - | WP_000061766.1 or BAE61_RS15670 or BAE61_RS28775 or WP_001386983.1 or BAE61_RS13305 or WP_000737352.1 or BAE61_RS10960 or BAE61_RS18375 or BAE61_RS09545 or BAE61_RS08185 | -
Malonyl-CoA:3,4-dichloroaniline N-malonyltransferase | 3,4-Dichloroaniline + Malonyl-CoA ⇌ N-(3,4-Dichlorophenyl)-malonamate + CoA | cytosol | - | WP_000187905.1 or BAE61_RS10885 | -
Dichloromethane chloride-lyase (chloride-hydrolysing) | Dichloromethane + H2O ⇌ 2 Hydrochloric Acid + formaldehyde | cytosol | - | BAE61_RS12905 or BAE61_RS05300 or WP_000281680.1 | -
formaldehyde:NAD+ oxidoreductase (mycothiol-formylating) | formaldehyde + Mycothiol + NAD+ ⇌ H+ + NADH + S-Formylmycothiol | cytosol | - | BAE61_RS07175 or WP_000799956.1 or WP_001289162.1 | -
5,6-dihydro-5-fluorouracil amidohydrolase | 5,6-Dihydro-5-fluorouracil + H2O ⇌ alpha-Fluoro-beta-ureidopropionic acid + H+ | cytosol | - | BAE61_RS15060 or BAE61_RS22835 or BAE61_RS22860 | -
5-deoxy-5-fluorocytidine aminohydrolase | 5-Deoxy-5-fluorocytidine + H2O + H+ ⇌ 5-Deoxy-5-fluorouridine + Ammonium | cytosol | - | BAE61_RS19385 | -
N-Formimino-L-aspartate iminohydrolase | H2O + N-Formimino-L-aspartate ⇌ N-Formyl-L-aspartate + Ammonium | cytosol | - | BAE61_RS19320 | -
ATP:5-fluorodeoxyuridine 5-phosphotransferase | 5-Fluorodeoxyuridine + ATP ⇌ 5-Fluorodeoxyuridine monophosphate + ADP | cytosol | - | WP_001173673.1 | -
ATP:5-fluorouridine 5-phosphotransferase | 5-Fluorouridine + ATP ⇌ 5-Fluorouridine monophosphate + ADP | cytosol | - | WP_000808376.1 or BAE61_RS03450 | -
5-fluorouridine monophosphate:diphosphate phospho-alpha-D-ribosyl-transferase | 5-Fluorouracil + H+ + 5-Phospho-alpha-D-ribose 1-diphosphate ⇌ 5-Fluorouridine monophosphate + Diphosphate | cytosol | - | WP_000334218.1 or BAE61_RS27240 | -
ATP:guanidinoethyyl-methyl-phosphate phosphotransferase | ATP + Guanidinoethyl methyl phosphate ⇌ ADP + H+ + N-Phosphoguanidinoethyl methyl phosphate | cytosol | - | WP_000529576.1 or BAE61_RS01960 | -
4-Hydroxybenzoylformate carboxy-lyase | 4-Hydroxybenzoylformate + H+ ⇌ 4-Hydroxybenzaldehyde (iJN746) + CO2 | cytosol | - | BAE61_RS23585 | -
Trichloroethanol:NAD+ Oxidoreductase | Chloral Hydrate + H+ + NADH → Trichloroethanol + H2O + NAD+ | cytosol | 1.1.1.1 | BAE61_RS09545 or BAE61_RS18375 or BAE61_RS10960 or BAE61_RS08185 or WP_001386983.1 or BAE61_RS28775 or BAE61_RS15670 or WP_000061766.1 or WP_000737352.1 or BAE61_RS13305 | -
4-Hydroxymethylsalicylaldehyde: NAD+ Oxidoreductase | 2-Hydroxy-4-hydroxymethyl-benzaldehyde + H2O + NAD+ ⇌ 4-Hydroxymethylsalicylate + 2 H+ + NADH | cytosol | - | WP_001289162.1 or BAE61_RS07175 or WP_000799956.1 | -
1-Hydroxy-2-naphthaldehyde: NAD+ Oxidoreductase | 1-Hydroxy-2-naphthaldehyde + H2O + NAD+ ⇌ 1-Hydroxy-2-naphthoate + 2 H+ + NADH | cytosol | - | WP_001289162.1 or BAE61_RS07175 or WP_000799956.1 | -
2-hydroxy-6-oxocyclohexane-1-carbonyl-CoA hydrolase (decyclizing) | 6-Oxo-2-hydroxycyclohexane-1-carboxyl-CoA + H2O ⇌ 3-Hydroxypimelyl-CoA + H+ | cytosol | - | BAE61_RS26470 or BAE61_RS18520 | -
4-hydroxy-5-phenyltetrahydro-1,3-oxazin-2-one:NAD+ oxidoreductase | 4-Hydroxy-5-phenyltetrahydro-1,3-oxazin-2-one + NAD+ ⇌ 5-Phenyl-1,3-oxazinane-2,4-dione + H+ + NADH | cytosol | - | BAE61_RS18375 or BAE61_RS10960 or BAE61_RS09545 or BAE61_RS08185 or BAE61_RS15670 or WP_000061766.1 or WP_001386983.1 or BAE61_RS28775 or BAE61_RS13305 or WP_000737352.1 | -
3-Isopropylbut-3-enoyl-CoA thioesterase | 3-Isopropylbut-3-enoyl-CoA + H2O ⇌ 3-Isopropylbut-3-enoic acid + CoA + 2 H+ | cytosol | - | BAE61_RS26470 or BAE61_RS18520 | -
2-Ketocyclohexane-1-carboxyl-CoA Hydrolase | 2-Oxocyclohexane-1-carbonyl-CoA + H2O ⇌ 2 H+ + Pimeloyl-CoA | cytosol | - | BAE61_RS18520 or BAE61_RS26470 | -
ATP:5-methyldeoxycytidine-5-phosphate phosphotransferase | ATP + Deoxy-5-methylcytidylate ⇌ 5-Methyldeoxycytidine diphosphate + ADP | cytosol | - | WP_000224573.1 | -
3-Methylsalicylaldehyde: NAD+ Oxidoreductase | H2O + 2-Hydroxy-3-methylbenzaldehyde + NAD+ ⇌ 3-Methylsalicylate + 2 H+ + NADH | cytosol | - | WP_000799956.1 or BAE61_RS07175 or WP_001289162.1 | -
1-Naphthaldehyde: NAD+ Oxidoreductase | 1-Naphthaldehyde + H2O + NAD+ ⇌ alpha-Naphthoic acid + 2 H+ + NADH | cytosol | - | WP_001289162.1 or WP_000799956.1 or BAE61_RS07175 | -
2-Naphthaldehyde: NAD+ Oxidoreductase | 2-Naphthaldehyde + H2O + NAD+ ⇌ beta-Naphthoic acid + 2 H+ + NADH | cytosol | - | BAE61_RS07175 or WP_000799956.1 or WP_001289162.1 | -
Penicillin hydrolase | H2O + Penicillin ⇌ H+ + Penicilloic acid | cytosol | - | BAE61_RS15060 or BAE61_RS22835 or BAE61_RS22860 | -
Penicillin G Hydrolase | H2O + Penicillin G → Benzylpenicilloic acid + H+ | cytosol | - | BAE61_RS22860 or BAE61_RS22835 or BAE61_RS15060 | -
2-phenyl-1,3-propanediol monocarbamate:NAD+ oxidoreductase | 2-Phenyl-1,3-propanediol monocarbamate + NAD+ ⇌ 3-Carbamoyl-2-phenylpropionaldehyde + H+ + NADH | cytosol | - | WP_001386983.1 or BAE61_RS28775 or BAE61_RS15670 or WP_000061766.1 or WP_000737352.1 or BAE61_RS13305 or BAE61_RS09545 or BAE61_RS18375 or BAE61_RS10960 or BAE61_RS08185 | -
trans-3-Chloro-2-propene-1-ol:NAD+ oxidoreductase | NAD+ + trans-3-Chloro-2-propene-1-ol ⇌ H+ + NADH + trans-3-Chloroallyl aldehyde | cytosol | - | BAE61_RS13305 or WP_000737352.1 or WP_000061766.1 or BAE61_RS15670 or BAE61_RS28775 or WP_001386983.1 or BAE61_RS08185 or BAE61_RS10960 or BAE61_RS18375 or BAE61_RS09545 | -
6-thioinosine 5-monophosphate:NAD+ oxidoreductase | 6-Thioinosine 5-monophosphate + H2O + NAD+ ⇌ 6-Thioxanthine 5-monophosphate + H+ + NADH | cytosol | - | WP_001299507.1 | -
ATP:viomycin O-phosphotransferase | ATP + Viomycin ⇌ ADP + H+ + O-Phosphoviomycin | cytosol | - | BAE61_RS14230 or WP_000002907.1 | -